Path2Models BMID000000141349: Biosynthesis of ansamycins
Organism: Clostridium acetobutylicum DSM 1731
1 reaction and 1 gene.
The model assigns no subsystems; reactions are grouped by the KEGG pathway of their KEGG reaction, so a group may be only a fragment of its pathway. Arrows are two-way because the pipeline did not curate directions.

- sedoheptulose 7-phosphate(2-) + 1-deoxy-1-imino-D-erythrose 4-phosphate <-> 3-amino-3-deoxy-D-fructose 6-phosphate + D-ribose 5-phosphate in the intracellular. sedoheptulose-7-phosphate:D-glyceraldehyde-3-phosphate glycolaldehydetransferase (EC 2.2.1.-, 2.2.1.1), encoded by tkt or tkt. KEGG R06590.